# Mismatch repair - Paenibacillus polymyxa SQR-21
KEGG pathway ppq03430
Organism: Paenibacillus polymyxa SQR-21 (Prokaryotes > Bacteria > Bacilli > Paenibacillus)
Projected from a reference pathway through KEGG orthologs, so not all of it need apply to this organism.
Class: Genetic Information Processing > Replication and repair

[Genes]
mutS (PPSQR21_027820): DNA mismatch repair protein MutS [K03555]
PPSQR21_015180: muts2 protein [K07456]
PPSQR21_026280: DNA mismatch repair protein muts domain protein [K07456]
mutL (PPSQR21_027810): DNA mismatch repair protein mutl [K03572]
uvrD (PPSQR21_005960): ATP-dependent DNA helicase, uvrd/rep family protein [K03657; EC 5.6.2.4]
PPSQR21_018650: ATP-dependent DNA helicase replicase [K03657; EC 5.6.2.4]
PPSQR21_036760: hypothetical protein [K03657; EC 5.6.2.4]
PPSQR21_038250: UvrD/REP helicase [K03657; EC 5.6.2.4]
PPSQR21_045750: ATP-dependent DNA helicase pcra [K03657; EC 5.6.2.4]
xseA (PPSQR21_029970): exodeoxyribonuclease 7 large subunit [K03601; EC 3.1.11.6]
xseB (PPSQR21_029960): exodeoxyribonuclease 7 small subunit [K03602; EC 3.1.11.6]
recJ (PPSQR21_038610): single-stranded-DNA-specific exonuclease recj [K07462; EC 3.1.-.-]
ssb (PPSQR21_051560): single-stranded DNA-binding protein [K03111]
dnaE (PPSQR21_016590): DNA polymerase iii, alpha subunit [K02337; EC 2.7.7.7]
PPSQR21_020070: DNA polymerase iii, alpha subunit [K03763; EC 2.7.7.7]
dnaN (PPSQR21_000020): DNA polymerase III subunit beta [K02338; EC 2.7.7.7]
PPSQR21_001410: DNA polymerase iii, subunits gamma and tau [K02343; EC 2.7.7.7]
holA (PPSQR21_034420): DNA polymerase iii, delta subunit [K02340; EC 2.7.7.7]
dnaX (PPSQR21_000200): DNA polymerase iii, delta prime subunit [K02341; EC 2.7.7.7]
polC (PPSQR21_017950): DNA polymerase iii, epsilon subunit [K02342; EC 2.7.7.7]
lig (PPSQR21_045740): DNA ligase, nad-dependent [K01972; EC 6.5.1.2]
